One subsystem of Path2Models BMID000000141246, a genome-scale metabolic model of Plasmodium falciparum (isolate HB3): 3 reactions and 3 genes.
The model assigns no subsystems; reactions are grouped by the KEGG pathway of their KEGG reaction, so a group may be only a fragment of its pathway. Arrows are two-way because the pipeline did not curate directions.

1. 5,10-Methylenetetrahydrofolate:glycine hydroxymethyltransferase, EC 2.1.2.1
   (6R)-5,10-methylenetetrahydrofolate + H2O + glycine <-> L-serine + (6S)-5,6,7,8-tetrahydrofolate  (intracellular)
   Genes: PFHG_02088 or PFHG_03549

2. L-aspartate:ammonia ligase (AMP-forming), EC 6.3.1.1, 6.3.5.4
   H(+) + diphosphate(3-) + AMP + L-asparagine zwitterion <-> NH4(+) + ATP + L-aspartate(1-)  (intracellular)
   Genes: PFHG_01093

3. L-Asparagine amidohydrolase, EC 3.5.1.1, 3.5.1.38, 3.5.5.4
   NH4(+) + L-aspartate(1-) <-> L-asparagine zwitterion + H2O  (intracellular)
   Genes: PFHG_01093

Subsystem: Cyanoamino acid metabolism